# Biosynthesis of amino acids - Dokdonia sp. Dokd-P16
KEGG pathway dod01230
Organism: Dokdonia sp. Dokd-P16 (Prokaryotes > Bacteria > Bacteroidota > Dokdonia)
The steps and any description are KEGG's general ones. This genome's genes are matched to them by orthology.
Class: Pathway map

Valine/isoleucine biosynthesis, pyruvate => valine / 2-oxobutanoate => isoleucine (module M00019, complete in this genome)
(1) Pyruvate => (S)-2-Acetolactate. (S)-2-Acetolactate + CO2 <=> 2 Pyruvate (R00226, EC 2.2.1.6). Catalysed by acetolactate synthase I/II/III large subunit: ilvB (DCS32_10445); acetolactate synthase I/III small subunit: ilvN (DCS32_10450).
(2) (S)-2-Acetolactate <=> 3-Hydroxy-3-methyl-2-oxobutanoic acid (R05071, EC 1.1.1.86). Catalysed by ketol-acid reductoisomerase: DCS32_10455.
(3) 3-Hydroxy-3-methyl-2-oxobutanoic acid => (R)-2,3-Dihydroxy-3-methylbutanoate. (R)-2,3-Dihydroxy-3-methylbutanoate + NADP+ <=> 3-Hydroxy-3-methyl-2-oxobutanoic acid + NADPH + H+ (R04440, EC 1.1.1.86). Catalysed by ketol-acid reductoisomerase: DCS32_10455.
Alternative to steps 2-3: (S)-2-Acetolactate => (R)-2,3-Dihydroxy-3-methylbutanoate. (R)-2,3-Dihydroxy-3-methylbutanoate + NADP+ <=> (S)-2-Acetolactate + NADPH + H+ (R04439, EC 1.1.1.86). Catalysed by ketol-acid reductoisomerase: DCS32_10455.
(4) (R)-2,3-Dihydroxy-3-methylbutanoate => 3-Methyl-2-oxobutanoic acid. (R)-2,3-Dihydroxy-3-methylbutanoate <=> 3-Methyl-2-oxobutanoic acid + H2O (R04441, EC 4.2.1.9). Catalysed by dihydroxy-acid dehydratase: ilvD (DCS32_10440).
(5) 3-Methyl-2-oxobutanoic acid <=> L-Valine. L-Valine + 2-Oxoglutarate <=> 3-Methyl-2-oxobutanoic acid + L-Glutamate (R01214, EC 2.6.1.42). Catalysed by branched-chain amino acid aminotransferase: DCS32_08445, DCS32_10705.
(6) New starting compound: 2-Oxobutanoate => (S)-2-Aceto-2-hydroxybutanoate. Pyruvate + 2-Oxobutanoate <=> (S)-2-Aceto-2-hydroxybutanoate + CO2 (R08648, EC 2.2.1.6). Catalysed by acetolactate synthase I/II/III large subunit: ilvB; acetolactate synthase I/III small subunit: ilvN.
(7) (S)-2-Aceto-2-hydroxybutanoate <=> (R)-3-Hydroxy-3-methyl-2-oxopentanoate (R05069, EC 1.1.1.86). Catalysed by ketol-acid reductoisomerase: DCS32_10455.
(8) (R)-3-Hydroxy-3-methyl-2-oxopentanoate => (R)-2,3-Dihydroxy-3-methylpentanoate. (R)-2,3-Dihydroxy-3-methylpentanoate + NADP+ <=> (R)-3-Hydroxy-3-methyl-2-oxopentanoate + NADPH + H+ (R05068, EC 1.1.1.86). Catalysed by ketol-acid reductoisomerase: DCS32_10455.
(9) (R)-2,3-Dihydroxy-3-methylpentanoate => (S)-3-Methyl-2-oxopentanoic acid. (R)-2,3-Dihydroxy-3-methylpentanoate <=> (S)-3-Methyl-2-oxopentanoic acid + H2O (R05070, EC 4.2.1.9). Catalysed by dihydroxy-acid dehydratase: ilvD.
(10) (S)-3-Methyl-2-oxopentanoic acid <=> L-Isoleucine. L-Isoleucine + 2-Oxoglutarate <=> (S)-3-Methyl-2-oxopentanoic acid + L-Glutamate (R02199, EC 2.6.1.42). Catalysed by branched-chain amino acid aminotransferase: DCS32_08445, DCS32_10705.

Lysine biosynthesis, DAP aminotransferase pathway, aspartate => lysine (module M00527, complete in this genome)
(1) L-Aspartate => 4-Phospho-L-aspartate. ATP + L-Aspartate <=> ADP + 4-Phospho-L-aspartate (R00480, EC 2.7.2.4). Catalysed by aspartate kinase: DCS32_04395, DCS32_07140; bifunctional aspartokinase / homoserine dehydrogenase 1: DCS32_15100.
(2) 4-Phospho-L-aspartate => L-Aspartate 4-semialdehyde. L-Aspartate 4-semialdehyde + Orthophosphate + NADP+ <=> 4-Phospho-L-aspartate + NADPH + H+ (R02291, EC 1.2.1.11). Catalysed by aspartate-semialdehyde dehydrogenase: DCS32_05420.
(3) L-Aspartate 4-semialdehyde => (2S,4S)-4-Hydroxy-2,3,4,5-tetrahydrodipicolinate. L-Aspartate 4-semialdehyde + Pyruvate <=> (2S,4S)-4-Hydroxy-2,3,4,5-tetrahydrodipicolinate + H2O (R10147, EC 4.3.3.7). Catalysed by 4-hydroxy-tetrahydrodipicolinate synthase: DCS32_09950.
(4) (2S,4S)-4-Hydroxy-2,3,4,5-tetrahydrodipicolinate => 2,3,4,5-Tetrahydrodipicolinate. 2,3,4,5-Tetrahydrodipicolinate + NAD+ + H2O <=> (2S,4S)-4-Hydroxy-2,3,4,5-tetrahydrodipicolinate + NADH + H+ (R04198, EC 1.17.1.8). Catalysed by 4-hydroxy-tetrahydrodipicolinate reductase: dapB (DCS32_09775). Alternatively: 2,3,4,5-Tetrahydrodipicolinate + NADP+ + H2O <=> (2S,4S)-4-Hydroxy-2,3,4,5-tetrahydrodipicolinate + NADPH + H+ (R04199, EC 1.17.1.8). Catalysed by 4-hydroxy-tetrahydrodipicolinate reductase: dapB.
(5) 2,3,4,5-Tetrahydrodipicolinate => LL-2,6-Diaminoheptanedioate. LL-2,6-Diaminoheptanedioate + 2-Oxoglutarate <=> 2,3,4,5-Tetrahydrodipicolinate + L-Glutamate + H2O (R07613, EC 2.6.1.83). Catalysed by LL-diaminopimelate aminotransferase: DCS32_09550.
(6) LL-2,6-Diaminoheptanedioate <=> meso-2,6-Diaminoheptanedioate (R02735, EC 5.1.1.7). Catalysed by diaminopimelate epimerase: DCS32_11320.
(7) meso-2,6-Diaminoheptanedioate => L-Lysine. meso-2,6-Diaminoheptanedioate <=> L-Lysine + CO2 (R00451, EC 4.1.1.20). Catalysed by diaminopimelate decarboxylase: lysA (DCS32_12265).

Histidine biosynthesis, PRPP => histidine (module M00026, complete in this genome)
(1) 5-Phospho-alpha-D-ribose 1-diphosphate => 1-(5-Phospho-D-ribosyl)-ATP. 1-(5-Phospho-D-ribosyl)-ATP + Diphosphate <=> ATP + 5-Phospho-alpha-D-ribose 1-diphosphate (R01071, EC 2.4.2.17). Catalysed by ATP phosphoribosyltransferase: DCS32_14525.
(2) 1-(5-Phospho-D-ribosyl)-ATP => Phosphoribosyl-AMP. 1-(5-Phospho-D-ribosyl)-ATP + H2O <=> Phosphoribosyl-AMP + Diphosphate (R04035, EC 3.6.1.31). Catalysed by phosphoribosyl-AMP cyclohydrolase / phosphoribosyl-ATP pyrophosphohydrolase: DCS32_14970.
(3) Phosphoribosyl-AMP => 5-(5-Phospho-D-ribosylaminoformimino)-1-(5-phosphoribosyl)-imidazole-4-carboxamide. Phosphoribosyl-AMP + H2O <=> 5-(5-Phospho-D-ribosylaminoformimino)-1-(5-phosphoribosyl)-imidazole-4-carboxamide (R04037, EC 3.5.4.19). Catalysed by phosphoribosyl-AMP cyclohydrolase / phosphoribosyl-ATP pyrophosphohydrolase: DCS32_14970.
(4) 5-(5-Phospho-D-ribosylaminoformimino)-1-(5-phosphoribosyl)-imidazole-4-carboxamide <=> N-(5'-Phospho-D-1'-ribulosylformimino)-5-amino-1-(5''-phospho-D-ribosyl)-4-imidazolecarboxamide (R04640, EC 5.3.1.16). Catalysed by phosphoribosylformimino-5-aminoimidazole carboxamide ribotide isomerase: hisA (DCS32_14500).
(5) N-(5'-Phospho-D-1'-ribulosylformimino)-5-amino-1-(5''-phospho-D-ribosyl)-4-imidazolecarboxamide => D-erythro-1-(Imidazol-4-yl)glycerol 3-phosphate. N-(5'-Phospho-D-1'-ribulosylformimino)-5-amino-1-(5''-phospho-D-ribosyl)-4-imidazolecarboxamide + L-Glutamine <=> D-erythro-1-(Imidazol-4-yl)glycerol 3-phosphate + 1-(5'-Phosphoribosyl)-5-amino-4-imidazolecarboxamide + L-Glutamate (R04558, EC 4.3.2.10). Catalysed by imidazole glycerol-phosphate synthase subunit HisF: DCS32_14975; imidazole glycerol-phosphate synthase subunit HisH: hisH (DCS32_14505).
(6) D-erythro-1-(Imidazol-4-yl)glycerol 3-phosphate => 3-(Imidazol-4-yl)-2-oxopropyl phosphate. D-erythro-1-(Imidazol-4-yl)glycerol 3-phosphate <=> 3-(Imidazol-4-yl)-2-oxopropyl phosphate + H2O (R03457, EC 4.2.1.19). Catalysed by imidazoleglycerol-phosphate dehydratase / histidinol-phosphatase: DCS32_14510.
(7) 3-(Imidazol-4-yl)-2-oxopropyl phosphate => L-Histidinol phosphate. L-Histidinol phosphate + 2-Oxoglutarate <=> 3-(Imidazol-4-yl)-2-oxopropyl phosphate + L-Glutamate (R03243, EC 2.6.1.9). Catalysed by histidinol-phosphate aminotransferase: hisC (DCS32_14515).
(8) L-Histidinol phosphate => L-Histidinol. L-Histidinol phosphate + H2O <=> L-Histidinol + Orthophosphate (R03013, EC 3.1.3.15). Catalysed by imidazoleglycerol-phosphate dehydratase / histidinol-phosphatase: DCS32_14510.
(9) L-Histidinol => L-Histidinal. L-Histidinol + NAD+ <=> L-Histidinal + NADH + H+ (R03012, EC 1.1.1.23). Catalysed by histidinol dehydrogenase: hisD (DCS32_14520).
(10) L-Histidinal => L-Histidine. L-Histidinal + H2O + NAD+ <=> L-Histidine + NADH + H+ (R01163, EC 1.1.1.23). Catalysed by histidinol dehydrogenase: hisD.

Tryptophan biosynthesis, chorismate => tryptophan (module M00023, complete in this genome)
(1) Chorismate => Anthranilate. Chorismate + Ammonia <=> Anthranilate + Pyruvate + H2O (R00985, EC 4.1.3.27). Catalysed by anthranilate synthase component I: DCS32_01920; anthranilate synthase component II: DCS32_01925. Alternatively: Chorismate + L-Glutamine <=> Anthranilate + Pyruvate + L-Glutamate (R00986, EC 4.1.3.27). Catalysed by anthranilate synthase component I: DCS32_01920; anthranilate synthase component II: DCS32_01925.
(2) Anthranilate => N-(5-Phospho-D-ribosyl)anthranilate. N-(5-Phospho-D-ribosyl)anthranilate + Diphosphate <=> Anthranilate + 5-Phospho-alpha-D-ribose 1-diphosphate (R01073, EC 2.4.2.18). Catalysed by anthranilate phosphoribosyltransferase: trpD (DCS32_01935).
(3) N-(5-Phospho-D-ribosyl)anthranilate <=> 1-(2-Carboxyphenylamino)-1-deoxy-D-ribulose 5-phosphate (R03509, EC 5.3.1.24). Catalysed by phosphoribosylanthranilate isomerase: DCS32_01950.
(4) 1-(2-Carboxyphenylamino)-1-deoxy-D-ribulose 5-phosphate => Indoleglycerol phosphate. 1-(2-Carboxyphenylamino)-1-deoxy-D-ribulose 5-phosphate <=> Indoleglycerol phosphate + CO2 + H2O (R03508, EC 4.1.1.48). Catalysed by indole-3-glycerol phosphate synthase: DCS32_01940.
(5) Indoleglycerol phosphate => L-Tryptophan. L-Serine + Indoleglycerol phosphate <=> L-Tryptophan + D-Glyceraldehyde 3-phosphate + H2O (R02722, EC 4.2.1.20). Catalysed by tryptophan synthase alpha chain: DCS32_01965; tryptophan synthase beta chain: trpB (DCS32_01955).

Glycolysis, core module involving three-carbon compounds (module M00002, complete in this genome)
(1) Glycerone phosphate <=> D-Glyceraldehyde 3-phosphate. D-Glyceraldehyde 3-phosphate <=> Glycerone phosphate (R01015, EC 5.3.1.1). Catalysed by triosephosphate isomerase (TIM): DCS32_01360.
(2) D-Glyceraldehyde 3-phosphate <=> 3-Phospho-D-glyceroyl phosphate. D-Glyceraldehyde 3-phosphate + Orthophosphate + NAD+ <=> 3-Phospho-D-glyceroyl phosphate + NADH + H+ (R01061, EC 1.2.1.12). Catalysed by glyceraldehyde 3-phosphate dehydrogenase (phosphorylating): gap (DCS32_02975), DCS32_11310, gap (DCS32_13125).
(3) 3-Phospho-D-glyceroyl phosphate <=> 3-Phospho-D-glycerate. ATP + 3-Phospho-D-glycerate <=> ADP + 3-Phospho-D-glyceroyl phosphate (R01512, EC 2.7.2.3). Catalysed by phosphoglycerate kinase: pgk (DCS32_06090).
(4) 3-Phospho-D-glycerate <=> 2-Phospho-D-glycerate. 2-Phospho-D-glycerate <=> 3-Phospho-D-glycerate (R01518, EC 5.4.2.11, 5.4.2.12). Catalysed by 2,3-bisphosphoglycerate-dependent phosphoglycerate mutase: DCS32_11135; 2,3-bisphosphoglycerate-independent phosphoglycerate mutase: DCS32_08435.
(5) 2-Phospho-D-glycerate <=> Phosphoenolpyruvate. 2-Phospho-D-glycerate <=> Phosphoenolpyruvate + H2O (R00658, EC 4.2.1.11). Catalysed by enolase 1/2/3: DCS32_02535.
(6) Phosphoenolpyruvate => Pyruvate. ATP + Pyruvate <=> ADP + Phosphoenolpyruvate (R00200, EC 2.7.1.40). Catalysed by pyruvate kinase: pyk (DCS32_06490).

Threonine biosynthesis, aspartate => homoserine => threonine (module M00018, complete in this genome)
(1) L-Aspartate => 4-Phospho-L-aspartate. Reaction R00480 (DCS32_04395, DCS32_07140, DCS32_15100), as in step 1 of module M00527.
(2) 4-Phospho-L-aspartate => L-Aspartate 4-semialdehyde. Reaction R02291 (DCS32_05420), as in step 2 of module M00527.
(3) L-Aspartate 4-semialdehyde => L-Homoserine. L-Homoserine + NAD+ <=> L-Aspartate 4-semialdehyde + NADH + H+ (R01773, EC 1.1.1.3). Catalysed by homoserine dehydrogenase: DCS32_08275; bifunctional aspartokinase / homoserine dehydrogenase 1: DCS32_15100. Alternatively: L-Homoserine + NADP+ <=> L-Aspartate 4-semialdehyde + NADPH + H+ (R01775, EC 1.1.1.3). Catalysed by homoserine dehydrogenase: DCS32_08275; bifunctional aspartokinase / homoserine dehydrogenase 1: DCS32_15100.
(4) L-Homoserine => O-Phospho-L-homoserine. ATP + L-Homoserine <=> ADP + O-Phospho-L-homoserine (R01771, EC 2.7.1.39). Catalysed by homoserine kinase: DCS32_15105.
(5) O-Phospho-L-homoserine => L-Threonine. O-Phospho-L-homoserine + H2O <=> L-Threonine + Orthophosphate (R01466, EC 4.2.3.1). Catalysed by threonine synthase: DCS32_00280, DCS32_10880.

Pentose phosphate pathway, non-oxidative phase, fructose-6P => ribose-5P (module M00007, complete in this genome)
(1) D-Fructose 6-phosphate + D-Glyceraldehyde 3-phosphate <=> D-Erythrose 4-phosphate + D-Xylulose 5-phosphate (R01067, EC 2.2.1.1). Catalysed by transketolase: DCS32_02035, DCS32_02040.
(2) D-Erythrose 4-phosphate + D-Fructose 6-phosphate <=> Sedoheptulose 7-phosphate + D-Glyceraldehyde 3-phosphate. Sedoheptulose 7-phosphate + D-Glyceraldehyde 3-phosphate <=> D-Erythrose 4-phosphate + D-Fructose 6-phosphate (R08575, EC 2.2.1.2). Catalysed by transaldolase: fsa (DCS32_10665), fsa (DCS32_12825).
(3) Sedoheptulose 7-phosphate + D-Glyceraldehyde 3-phosphate <=> D-Ribose 5-phosphate + D-Xylulose 5-phosphate (R01641, EC 2.2.1.1). Catalysed by transketolase: DCS32_02035, DCS32_02040.
(4) D-Xylulose 5-phosphate <=> D-Ribulose 5-phosphate. D-Ribulose 5-phosphate <=> D-Xylulose 5-phosphate (R01529, EC 5.1.3.1). Catalysed by ribulose-phosphate 3-epimerase: DCS32_02285.
(5) D-Ribulose 5-phosphate <=> D-Ribose 5-phosphate. D-Ribose 5-phosphate <=> D-Ribulose 5-phosphate (R01056, EC 5.3.1.6). Catalysed by ribose 5-phosphate isomerase B: rpiB (DCS32_06195).

Citrate cycle, first carbon oxidation, oxaloacetate => 2-oxoglutarate (module M00010, complete in this genome)
(1) Oxaloacetate + Acetyl-CoA => Citrate. Citrate + CoA <=> Acetyl-CoA + H2O + Oxaloacetate (R00351, EC 2.3.3.1). Catalysed by citrate synthase: gltA (DCS32_02530).
(2) Citrate => Isocitrate. Citrate <=> cis-Aconitate + H2O (R01325, EC 4.2.1.3). Catalysed by aconitate hydratase: DCS32_15160. Then: Isocitrate <=> cis-Aconitate + H2O (R01900, EC 4.2.1.3). Catalysed by aconitate hydratase: DCS32_15160. Alternatively: Citrate <=> Isocitrate (R01324, EC 4.2.1.3). Catalysed by aconitate hydratase: DCS32_15160.
(3) Isocitrate => 2-Oxoglutarate. Isocitrate + NADP+ <=> Oxalosuccinate + NADPH + H+ (R01899, EC 1.1.1.42). Catalysed by isocitrate dehydrogenase: DCS32_01085. Then: Oxalosuccinate <=> 2-Oxoglutarate + CO2 (R00268, EC 1.1.1.42). Catalysed by isocitrate dehydrogenase: DCS32_01085. Alternatively: Isocitrate + NADP+ <=> 2-Oxoglutarate + CO2 + NADPH + H+ (R00267, EC 1.1.1.42). Catalysed by isocitrate dehydrogenase: DCS32_01085.

Cysteine biosynthesis, homocysteine + serine => cysteine (module M00338, complete in this genome)
(1) L-Serine + L-Homocysteine => L-Cystathionine. L-Serine + L-Homocysteine <=> L-Cystathionine + H2O (R01290, EC 4.2.1.22). Catalysed by cystathionine beta-synthase: DCS32_11795, DCS32_12635.
(2) L-Cystathionine => L-Cysteine. L-Cystathionine + H2O <=> L-Cysteine + Ammonia + 2-Oxobutanoate (R01001, EC 4.4.1.1). Catalysed by cystathionine gamma-lyase: DCS32_05490.

Lysine biosynthesis, succinyl-DAP pathway, aspartate => lysine (module M00016, partly present)
(1) L-Aspartate => 4-Phospho-L-aspartate. Reaction R00480 (DCS32_04395, DCS32_07140, DCS32_15100), as in step 1 of module M00527.
(2) 4-Phospho-L-aspartate => L-Aspartate 4-semialdehyde. Reaction R02291 (DCS32_05420), as in step 2 of module M00527.
(3) L-Aspartate 4-semialdehyde => (2S,4S)-4-Hydroxy-2,3,4,5-tetrahydrodipicolinate. Reaction R10147 (DCS32_09950), as in step 3 of module M00527.
(4) (2S,4S)-4-Hydroxy-2,3,4,5-tetrahydrodipicolinate => 2,3,4,5-Tetrahydrodipicolinate. Reaction R04198 (dapB), as in step 4 of module M00527. Alternatively: Reaction R04199 (dapB), as in step 4 of module M00527.
(5) 2,3,4,5-Tetrahydrodipicolinate => N-Succinyl-2-L-amino-6-oxoheptanedioate. Succinyl-CoA + 2,3,4,5-Tetrahydrodipicolinate + H2O <=> CoA + N-Succinyl-2-L-amino-6-oxoheptanedioate (R04365, EC 2.3.1.117). Catalysed by 2,3,4,5-tetrahydropyridine-2,6-dicarboxylate N-succinyltransferase: DCS32_11040.
(6) N-Succinyl-2-L-amino-6-oxoheptanedioate => N-Succinyl-LL-2,6-diaminoheptanedioate. N-Succinyl-LL-2,6-diaminoheptanedioate + 2-Oxoglutarate <=> N-Succinyl-2-L-amino-6-oxoheptanedioate + L-Glutamate (R04475, EC 2.6.1.17). Catalysed by acetylornithine/N-succinyldiaminopimelate aminotransferase: DCS32_00710, DCS32_00845.
(7) N-Succinyl-LL-2,6-diaminoheptanedioate => LL-2,6-Diaminoheptanedioate. Reaction R02734. No gene is listed for this step.
(8) LL-2,6-Diaminoheptanedioate => meso-2,6-Diaminoheptanedioate. Reaction R02735 (DCS32_11320), as in step 6 of module M00527.
(9) meso-2,6-Diaminoheptanedioate => L-Lysine. Reaction R00451 (lysA), as in step 7 of module M00527.

Methionine biosynthesis, aspartate => homoserine => methionine (module M00017, partly present)
(1) L-Aspartate => 4-Phospho-L-aspartate. Reaction R00480 (DCS32_04395, DCS32_07140, DCS32_15100), as in step 1 of module M00527.
(2) 4-Phospho-L-aspartate => L-Aspartate 4-semialdehyde. Reaction R02291 (DCS32_05420), as in step 2 of module M00527.
(3) L-Aspartate 4-semialdehyde => L-Homoserine. Reaction R01773 (DCS32_08275, DCS32_15100), as in step 3 of module M00018. Alternatively: Reaction R01775 (DCS32_08275, DCS32_15100), as in step 3 of module M00018.
(4) L-Homoserine => O-Succinyl-L-homoserine. Reaction R01777. No gene is listed for this step.
(5) O-Succinyl-L-homoserine => L-Cystathionine. Reaction R03260. No gene is listed for this step.
(6) From the product of step 3: L-Homoserine => O-Phospho-L-homoserine. Reaction R01771 (DCS32_15105), as in step 4 of module M00018.
(7) O-Phospho-L-homoserine => L-Cystathionine. Reaction R13363. No gene is listed for this step.
(8) L-Cystathionine => L-Homocysteine. L-Cystathionine + H2O <=> L-Homocysteine + Ammonia + Pyruvate (R01286, EC 4.4.1.13). Catalysed by cysteine-S-conjugate beta-lyase: DCS32_12760.
(9) L-Homocysteine => L-Methionine. 5-Methyltetrahydrofolate + L-Homocysteine <=> Tetrahydrofolate + L-Methionine (R00946, EC 2.1.1.13). Catalysed by 5-methyltetrahydrofolate--homocysteine methyltransferase: DCS32_08285, metH (DCS32_08290).

Arginine biosynthesis, glutamate => acetylcitrulline => arginine (module M00845, partly present)
(1) L-Glutamate => N-Acetyl-L-glutamate. Reaction R00259. No gene is listed for this step.
(2) N-Acetyl-L-glutamate => N-Acetyl-L-glutamate 5-phosphate. ATP + N-Acetyl-L-glutamate <=> ADP + N-Acetyl-L-glutamate 5-phosphate (R02649, EC 2.7.2.8). Catalysed by acetylglutamate kinase: argB (DCS32_00835).
(3) N-Acetyl-L-glutamate 5-phosphate => N-Acetyl-L-glutamate 5-semialdehyde. N-Acetyl-L-glutamate 5-semialdehyde + Orthophosphate + NADP+ <=> N-Acetyl-L-glutamate 5-phosphate + NADPH + H+ (R03443, EC 1.2.1.38). Catalysed by N-acetyl-gamma-glutamyl-phosphate reductase: DCS32_00855.
(4) N-Acetyl-L-glutamate 5-semialdehyde => N-Acetylornithine. N-Acetylornithine + 2-Oxoglutarate <=> N-Acetyl-L-glutamate 5-semialdehyde + L-Glutamate (R02283, EC 2.6.1.11). Catalysed by acetylornithine/N-succinyldiaminopimelate aminotransferase: DCS32_00710, DCS32_00845.
(5) N-Acetylornithine + Carbamoyl phosphate => N-Acetyl-L-citrulline. Reaction R07245. No gene is listed for this step.
(6) N-Acetyl-L-citrulline => L-Citrulline. N-Acetyl-L-citrulline + H2O <=> Acetate + L-Citrulline (R09107, EC 3.5.1.16). Catalysed by acetylornithine deacetylase: DCS32_00830.
(7) L-Citrulline + L-Aspartate => N-(L-Arginino)succinate. ATP + L-Citrulline + L-Aspartate <=> AMP + Diphosphate + N-(L-Arginino)succinate (R01954, EC 6.3.4.5). Catalysed by argininosuccinate synthase: argG (DCS32_00860).
(8) N-(L-Arginino)succinate => L-Arginine + Fumarate. N-(L-Arginino)succinate <=> Fumarate + L-Arginine (R01086, EC 4.3.2.1). Catalysed by argininosuccinate lyase: argH (DCS32_00825).

Shikimate pathway, phosphoenolpyruvate + erythrose-4P => chorismate (module M00022, partly present)
(1) Phosphoenolpyruvate + D-Erythrose 4-phosphate => 2-Dehydro-3-deoxy-D-arabino-heptonate 7-phosphate. Reaction R01826. No gene is listed for this step.
(2) 2-Dehydro-3-deoxy-D-arabino-heptonate 7-phosphate => 3-Dehydroquinate. 2-Dehydro-3-deoxy-D-arabino-heptonate 7-phosphate <=> 3-Dehydroquinate + Orthophosphate (R03083, EC 4.2.3.4). Catalysed by 3-dehydroquinate synthase: aroB (DCS32_00505).
(3) 3-Dehydroquinate => 3-Dehydroshikimate. 3-Dehydroquinate <=> 3-Dehydroshikimate + H2O (R03084, EC 4.2.1.10). Catalysed by 3-dehydroquinate dehydratase II: aroQ (DCS32_10755).
(4) 3-Dehydroshikimate => Shikimate. Reaction R02413. No gene is listed for this step.
(5) Shikimate => Shikimate 3-phosphate. ATP + Shikimate <=> ADP + Shikimate 3-phosphate (R02412, EC 2.7.1.71). Catalysed by shikimate kinase: DCS32_02065.
(6) Shikimate 3-phosphate => 5-O-(1-Carboxyvinyl)-3-phosphoshikimate. Phosphoenolpyruvate + Shikimate 3-phosphate <=> Orthophosphate + 5-O-(1-Carboxyvinyl)-3-phosphoshikimate (R03460, EC 2.5.1.19). Catalysed by 3-phosphoshikimate 1-carboxyvinyltransferase: DCS32_09595.
(7) 5-O-(1-Carboxyvinyl)-3-phosphoshikimate => Chorismate. 5-O-(1-Carboxyvinyl)-3-phosphoshikimate <=> Chorismate + Orthophosphate (R01714, EC 4.2.3.5). Catalysed by chorismate synthase: DCS32_12045.

Phenylalanine biosynthesis, chorismate => phenylpyruvate => phenylalanine (module M00024, partly present)
(1) Chorismate <=> Prephenate (R01715, EC 5.4.99.5). Catalysed by chorismate mutase: DCS32_09560.
(2) Prephenate => Phenylpyruvate. Prephenate <=> Phenylpyruvate + H2O + CO2 (R01373, EC 4.2.1.51). Catalysed by prephenate dehydratase: DCS32_09545.
(3) Phenylpyruvate => L-Phenylalanine. L-Phenylalanine + 2-Oxoglutarate <=> Phenylpyruvate + L-Glutamate (R00694, EC 2.6.1.1, 2.6.1.9). Catalysed by aspartate aminotransferase: DCS32_02500, DCS32_02920; histidinol-phosphate aminotransferase: hisC.

Tyrosine biosynthesis, chorismate => HPP => tyrosine (module M00025, partly present)
(1) Chorismate => Prephenate. Reaction R01715 (DCS32_09560), as in step 1 of module M00024.
(2) Prephenate => 3-(4-Hydroxyphenyl)pyruvate. Prephenate + NAD+ <=> 3-(4-Hydroxyphenyl)pyruvate + CO2 + NADH + H+ (R01728, EC 1.3.1.12). Catalysed by prephenate dehydrogenase: DCS32_09555.
(3) 3-(4-Hydroxyphenyl)pyruvate => L-Tyrosine. L-Tyrosine + 2-Oxoglutarate <=> 3-(4-Hydroxyphenyl)pyruvate + L-Glutamate (R00734, EC 2.6.1.1, 2.6.1.9). Catalysed by aspartate aminotransferase: DCS32_02500, DCS32_02920; histidinol-phosphate aminotransferase: hisC.

Isoleucine biosynthesis, pyruvate => 2-oxobutanoate (module M00535, partly present)
(1) Pyruvate => (R)-2-Methylmalate. Reaction R07399. No gene is listed for this step.
(2) (R)-2-Methylmalate => 2-Methylmaleate. (R)-2-Methylmalate <=> 2-Methylmaleate + H2O (R03896, EC 4.2.1.35). Catalysed by 3-isopropylmalate/(R)-2-methylmalate dehydratase large subunit: leuC (DCS32_00805); 3-isopropylmalate/(R)-2-methylmalate dehydratase small subunit: leuD (DCS32_00810).
(3) 2-Methylmaleate => D-erythro-3-Methylmalate. 2-Methylmaleate + H2O <=> D-erythro-3-Methylmalate (R03898, EC 4.2.1.35). Catalysed by 3-isopropylmalate/(R)-2-methylmalate dehydratase large subunit: leuC; 3-isopropylmalate/(R)-2-methylmalate dehydratase small subunit: leuD.
(4) D-erythro-3-Methylmalate => 2-Oxobutanoate. 2-Oxobutanoate + CO2 + NADH + H+ <=> D-erythro-3-Methylmalate + NAD+ (R00994, EC 1.1.1.85). Catalysed by 3-isopropylmalate dehydrogenase: leuB (DCS32_00815).

Serine biosynthesis, glycerate-3P => serine (module M00020, partly present)
(1) 3-Phospho-D-glycerate <=> 3-Phosphonooxypyruvate. 3-Phospho-D-glycerate + NAD+ <=> 3-Phosphonooxypyruvate + NADH + H+ (R01513, EC 1.1.1.95). Catalysed by D-3-phosphoglycerate dehydrogenase / 2-oxoglutarate reductase: DCS32_07090, DCS32_15060.
(2) 3-Phosphonooxypyruvate <=> O-Phospho-L-serine. O-Phospho-L-serine + 2-Oxoglutarate <=> 3-Phosphonooxypyruvate + L-Glutamate (R04173, EC 2.6.1.52). Catalysed by phosphoserine aminotransferase: DCS32_15055.
(3) O-Phospho-L-serine => L-Serine. Reaction R00582. No gene is listed for this step.

Formaldehyde assimilation, ribulose monophosphate pathway (module M00345, partly present)
(1) D-Ribulose 5-phosphate + Formaldehyde <=> D-arabino-Hex-3-ulose 6-phosphate. Reaction R05338. No gene is listed for this step.
(2) D-arabino-Hex-3-ulose 6-phosphate <=> D-Fructose 6-phosphate. Reaction R05339. No gene is listed for this step.
(3) D-Fructose 6-phosphate <=> D-Fructose 1,6-bisphosphate. ATP + D-Fructose 6-phosphate <=> ADP + D-Fructose 1,6-bisphosphate (R00756, EC 2.7.1.11). Catalysed by 6-phosphofructokinase 1: pfkA (DCS32_13120).
(4) D-Fructose 1,6-bisphosphate <=> D-Glyceraldehyde 3-phosphate. D-Fructose 1,6-bisphosphate <=> Glycerone phosphate + D-Glyceraldehyde 3-phosphate (R01068, EC 4.1.2.13). Catalysed by fructose-bisphosphate aldolase, class II: DCS32_09650.

Further reactions
L-Threonine => 2-Oxobutanoate. L-Threonine <=> 2-Oxobutanoate + Ammonia (R00996, EC 4.3.1.19). Catalysed by threonine dehydratase: DCS32_10460.
L-Methionine => S-Adenosyl-L-methionine. Orthophosphate + Diphosphate + S-Adenosyl-L-methionine <=> ATP + L-Methionine + H2O (R00177, EC 2.5.1.6). Catalysed by S-adenosylmethionine synthetase: DCS32_08260.
N-Acetylornithine => L-Ornithine. N-Acetylornithine + H2O <=> Acetate + L-Ornithine (R00669, EC 3.5.1.16). Catalysed by acetylornithine deacetylase: DCS32_00830.
(S)-1-Pyrroline-5-carboxylate => L-Proline. L-Proline + NADP+ <=> (S)-1-Pyrroline-5-carboxylate + NADPH + H+ (R01251, EC 1.5.1.2). Catalysed by pyrroline-5-carboxylate reductase: proC (DCS32_00850).
L-Arogenate => L-Phenylalanine. L-Arogenate <=> L-Phenylalanine + H2O + CO2 (R00691, EC 4.2.1.51). Catalysed by prephenate dehydratase: DCS32_09545.
L-Serine => O-Acetyl-L-serine. L-Serine + Acetyl-CoA <=> O-Acetyl-L-serine + CoA (R00586, EC 2.3.1.30). Catalysed by serine O-acetyltransferase: DCS32_01425, DCS32_03265.
D-Ribose 5-phosphate => 5-Phospho-alpha-D-ribose 1-diphosphate. ATP + D-Ribose 5-phosphate <=> AMP + 5-Phospho-alpha-D-ribose 1-diphosphate (R01049, EC 2.7.6.1). Catalysed by ribose-phosphate pyrophosphokinase: DCS32_07010.
Pyruvate => Oxaloacetate. ATP + Pyruvate + HCO3- <=> ADP + Orthophosphate + Oxaloacetate (R00344, EC 6.4.1.1). Catalysed by pyruvate carboxylase: DCS32_13200.
3-Methyl-2-oxobutanoic acid => alpha-Isopropylmalate. alpha-Isopropylmalate + CoA <=> Acetyl-CoA + 3-Methyl-2-oxobutanoic acid + H2O (R01213, EC 2.3.3.13). Catalysed by 2-isopropylmalate synthase: DCS32_00800.
alpha-Isopropylmalate => (2R,3S)-3-Isopropylmalate. (2R,3S)-3-Isopropylmalate <=> alpha-Isopropylmalate (R10170, EC 4.2.1.33). Catalysed by 3-isopropylmalate/(R)-2-methylmalate dehydratase large subunit: leuC; 3-isopropylmalate/(R)-2-methylmalate dehydratase small subunit: leuD.
(2R,3S)-3-Isopropylmalate => 4-Methyl-2-oxopentanoate. (2R,3S)-3-Isopropylmalate + NAD+ <=> 4-Methyl-2-oxopentanoate + CO2 + NADH + H+ (R10052, EC 1.1.1.85). Catalysed by 3-isopropylmalate dehydrogenase: leuB.
L-Aspartate <=> Oxaloacetate. L-Aspartate + 2-Oxoglutarate <=> Oxaloacetate + L-Glutamate (R00355, EC 2.6.1.1). Catalysed by aspartate aminotransferase: DCS32_02500, DCS32_02920.
L-Aspartate => L-Asparagine. ATP + L-Aspartate + L-Glutamine + H2O <=> AMP + Diphosphate + L-Asparagine + L-Glutamate (R00578, EC 6.3.5.4). Catalysed by asparagine synthase (glutamine-hydrolysing): asnB (DCS32_02830).
L-Glutamate => L-Glutamine. ATP + L-Glutamate + Ammonia <=> ADP + Orthophosphate + L-Glutamine (R00253, EC 6.3.1.2). Catalysed by glutamine synthetase: DCS32_11495, DCS32_11500.
L-Glutamine => L-Glutamate. 2 L-Glutamate + NADP+ <=> L-Glutamine + 2-Oxoglutarate + NADPH + H+ (R00114, EC 1.4.1.13). Catalysed by glutamate synthase (NADPH) large chain: DCS32_12345; glutamate synthase (NADPH) small chain: gltD (DCS32_12350).
Glycine <=> L-Serine. 5,10-Methylenetetrahydrofolate + Glycine + H2O <=> Tetrahydrofolate + L-Serine (R00945, EC 2.1.2.1). Catalysed by glycine hydroxymethyltransferase: glyA (DCS32_15205).
L-Serine => Pyruvate. L-Serine <=> Pyruvate + Ammonia (R00220, EC 4.3.1.17, 4.3.1.19). Catalysed by L-serine dehydratase: DCS32_00760; threonine dehydratase: DCS32_10460.
(S)-1-Pyrroline-5-carboxylate => L-Proline. L-Proline + NAD+ <=> (S)-1-Pyrroline-5-carboxylate + NADH + H+ (R01248, EC 1.5.1.2). Catalysed by pyrroline-5-carboxylate reductase: proC.
L-Phenylalanine => L-Tyrosine. Tetrahydrobiopterin + L-Phenylalanine + Oxygen <=> Dihydrobiopterin + L-Tyrosine + H2O (R01795, EC 1.14.16.1). Catalysed by phenylalanine-4-hydroxylase: DCS32_03885.
O-Acetyl-L-serine => S-Sulfo-L-cysteine. O-Acetyl-L-serine + Thiosulfate <=> S-Sulfo-L-cysteine + Acetate (R03132, EC 2.5.1.144). Catalysed by S-sulfo-L-cysteine synthase (O-acetyl-L-serine-dependent): cysM (DCS32_03270).
L-Histidinol => L-Histidine. L-Histidinol + 2 NAD+ + H2O <=> L-Histidine + 2 NADH + 2 H+ (R01158, EC 1.1.1.23). Catalysed by histidinol dehydrogenase: hisD.
L-Leucine <=> 4-Methyl-2-oxopentanoate. L-Leucine + 2-Oxoglutarate <=> 4-Methyl-2-oxopentanoate + L-Glutamate (R01090, EC 2.6.1.42). Catalysed by branched-chain amino acid aminotransferase: DCS32_08445, DCS32_10705.

Modules complete in this genome
Lysine biosynthesis, DAP aminotransferase pathway, aspartate => lysine (M00527)
Valine/isoleucine biosynthesis, pyruvate => valine / 2-oxobutanoate => isoleucine (M00019)
Tryptophan biosynthesis, chorismate => tryptophan (M00023)
Histidine biosynthesis, PRPP => histidine (M00026)
Cysteine biosynthesis, homocysteine + serine => cysteine (M00338)
Citrate cycle, first carbon oxidation, oxaloacetate => 2-oxoglutarate (M00010)
Glycolysis, core module involving three-carbon compounds (M00002)
PRPP biosynthesis, ribose-5P => PRPP (M00005)
Pentose phosphate pathway, non-oxidative phase, fructose-6P => ribose-5P (M00007)
Threonine biosynthesis, aspartate => homoserine => threonine (M00018)
Isoleucine biosynthesis, threonine => 2-oxobutanoate => isoleucine (M00570)
Leucine biosynthesis, 2-oxoisovalerate => 2-oxoisocaproate (M00432)
